One subsystem of KBase model GCF_000953735.1, a genome-scale metabolic model of Moritella viscosa: 9 reactions and 10 genes.
The model file names no subsystems; reactions are grouped by the subsystem or pathway that their identifiers have in BiGG, VMH, KEGG or MetaCyc, so a group may be only a fragment of its pathway.

1. D-ribulose 5-phosphate formate-lyase (L-3,4-dihydroxybutan-2-one 4-phosphate-forming), EC 4.1.99.12
   D-Ribulose5-phosphate → Formate + H+ + 3-4-dihydroxy-2-butanone4-phosphate  (cytosol)
   Genes: MVIS_RS05730 and MVIS_RS20355 and MVIS_RS04305 and MVIS_RS19220
   KEGG R07281

2. 5-amino-6-(D-ribitylamino)uracil butanedionetransferase, EC 2.5.1.78
   4--1-D-Ribitylamino-5-aminouracil + 3-4-dihydroxy-2-butanone4-phosphate ⇌ 2 H2O + Phosphate + H+ + 6-7-Dimethyl-8--1-D-ribityllumazine  (cytosol)
   Genes: MVIS_RS19215
   KEGG R04457

3. 6,7-Dimethyl-8-(1-D-ribityl)lumazine:6,7-dimethyl-8-(1-D-ribityl)lumazine 2,3-butanediyltransferase, EC 2.5.1.9
   H+ + 2 6-7-Dimethyl-8--1-D-ribityllumazine → Riboflavin + 4--1-D-Ribitylamino-5-aminouracil  (cytosol)
   Genes: MVIS_RS12255 and MVIS_RS19225
   KEGG R00066

4. ATP:riboflavin 5'-phosphotransferase, EC 2.7.1.26
   ATP + Riboflavin ⇌ ADP + FMN + H+  (cytosol)
   Genes: MVIS_RS02580
   KEGG R00549

5. ATP:FMN adenylyltransferase, EC 2.7.7.2
   ATP + FMN → PPi + FAD  (cytosol)
   Genes: MVIS_RS02580
   KEGG R00161

6. GTP 7,8-8,9-dihydrolase (diphosphate-forming), EC 3.5.4.25
   3 H2O + GTP → PPi + Formate + 3 H+ + 2,5-Diamino-6-(5'-phosphoribosylamino)-4-pyrimidineone  (cytosol)
   Genes: MVIS_RS20355 and MVIS_RS04305 and MVIS_RS19220
   KEGG R00425

7. 2,5-Diamino-6-hydroxy-4-(5-phosphoribosylamino)-pyrimidine 2-aminohydrolase, EC 3.5.4.26
   H2O + H+ + 2,5-Diamino-6-(5'-phosphoribosylamino)-4-pyrimidineone → NH3 + 5-Amino-6--5-phosphoribosylaminouracil  (cytosol)
   Genes: MVIS_RS14930 and MVIS_RS19230
   KEGG R03459

8. 5-amino-6-(5-phosphoribitylamino)uracil:NADP+ 1'-oxidoreductase, EC 1.1.1.193
   NADP + 5-Amino-6--5-phosphoribitylaminouracil ⇌ NADPH + H+ + 5-Amino-6--5-phosphoribosylaminouracil  (cytosol)
   Genes: MVIS_RS19230
   KEGG R03458

9. pyrimidine phosphatase, EC 3.1.3.-, 3.1.3.104
   H2O + 5-Amino-6--5-phosphoribitylaminouracil → Phosphate + 4--1-D-Ribitylamino-5-aminouracil  (cytosol)
   KEGG R07280

Genes: MVIS_RS05730, MVIS_RS20355, MVIS_RS04305, MVIS_RS19220, MVIS_RS02580, MVIS_RS19215, MVIS_RS12255, MVIS_RS19225, MVIS_RS14930, MVIS_RS19230

Subsystem: Riboflavin metabolism